One subsystem of Path2Models BMID000000142650, a genome-scale metabolic model of Chlamydophila pneumoniae (strain LPCoLN): 15 reactions and 9 genes.
The model assigns no subsystems; reactions are grouped by the KEGG pathway of their KEGG reaction, so a group may be only a fragment of its pathway. Arrows are two-way because the pipeline did not curate directions.

- H(+) + AMP + Holo-[carboxylase] ⇌ biotinyl-5'-AMP + Apo-[carboxylase] in the intracellular. Biotinyl-5'-AMP:apo-[carboxylase] ligase (AMP-forming) (EC 6.3.4.10, 6.3.4.11, 6.3.4.15, 6.3.4.9), encoded by CPK_ORF00271.
- H(+) + ATP + biotin ⇌ diphosphate(3-) + biotinyl-5'-AMP in the intracellular. biotin:CoA ligase (AMP-forming) (EC 6.2.1.11, 6.3.4.10, 6.3.4.11, 6.3.4.15, 6.3.4.9), encoded by CPK_ORF00271.
- 2 H(+) + dethiobiotin(1-) + 2 S-adenosyl-L-methionine + 2 e(-) + a sulfur acceptor ⇌ biotin + 2 5'-deoxyadenosine + 2 L-methionine zwitterion in the intracellular. dethiobiotin:sulfur sulfurtransferase (EC 2.8.1.6), encoded by CPK_ORF00471.
- 3 H(+) + dethiobiotin(1-) + ADP + phosphate ⇌ 7,8-diaminononanoate cation + CO(2) + ATP in the intracellular. 7,8-Diaminononanoate:carbon-dioxide cyclo-ligase (EC 6.3.3.3), encoded by CPK_ORF00469.
- H(+) + L-alanine zwitterion + pimeloyl-CoA(5-) ⇌ 8-amino-7-oxononanoic acid zwitterion + CoA + CO(2) in the intracellular. 6-Carboxyhexanoyl-CoA:L-alanine C-carboxyhexanoyltransferase (decarboxylating) (EC 2.3.1.47), encoded by CPK_ORF00470.
- 8-amino-7-oxononanoic acid zwitterion + S-adenosyl-L-methionine ⇌ 7,8-diaminononanoate cation + S-adenosyl-4-methylthio-2-oxobutanoate in the intracellular. S-Adenosyl-L-methionine:8-amino-7-oxononanoate aminotransferase (EC 2.6.1.62), encoded by CPK_ORF00468.
- 8-amino-7-oxononanoic acid zwitterion + CO(2) + holo-[acyl-carrier protein] ⇌ Pimelyl-[acyl-carrier protein] + L-alanine zwitterion in the intracellular. RXN-11484.c (EC 2.3.1.47), encoded by CPK_ORF00470.
- CO(2) + holo-[acyl-carrier protein] + 3-Ketopimeloyl-[acp] methyl ester ⇌ carboxyacetyl-[acyl-carrier protein] + Glutaryl-[acp] methyl ester in the intracellular. glutaryl-[acp]-methyl-ester:malonyl-[acyl-carrier protein] C-acyltransferase (decarboxylating) (EC 2.3.1.179, 2.3.1.41), encoded by CPK_ORF00327.
- H(+) + NADPH + Enoylglutaryl-[acp] methyl ester ⇌ NADP(+) + Glutaryl-[acp] methyl ester in the intracellular. glutaryl-[acp]-methyl-ester:NADP+ oxidoreductase (EC 1.3.1.10), encoded by CPK_ORF00916.
- H(+) + NADPH + 3-Ketoglutaryl-[acp] methyl ester ⇌ NADP(+) + 3-Hydroxyglutaryl-[acp] methyl ester in the intracellular. 3-hydroxyglutaryl-[acp]-methyl-ester:NADP+ oxidoreductase (EC 1.1.1.100), encoded by CPK_ORF00804.
- H2O + Enoylglutaryl-[acp] methyl ester ⇌ 3-Hydroxyglutaryl-[acp] methyl ester in the intracellular. 3-hydroxyglutaryl-[acp]-methyl-ester hydro-lyase (EC 4.2.1.59), encoded by CPK_ORF00051.
- H(+) + NADPH + 3-Ketopimeloyl-[acp] methyl ester ⇌ NADP(+) + 3-Hydroxypimeloyl-[acp] methyl ester in the intracellular. 3-hydroxypimeloyl-[acp]-methyl-ester:NADP+ oxidoreductase (EC 1.1.1.100), encoded by CPK_ORF00804.
- H2O + Enoylpimeloyl-[acp] methyl ester ⇌ 3-Hydroxypimeloyl-[acp] methyl ester in the intracellular. 3-hydroxypimeloyl-[acp]-methyl-ester hydro-lyase (EC 4.2.1.59), encoded by CPK_ORF00051.
- H(+) + NADPH + Enoylpimeloyl-[acp] methyl ester ⇌ Pimelyl-[acyl-carrier protein] methyl ester + NADP(+) in the intracellular. pimelyl-[acyl-carrier protein]-methyl-ester:NADP+ oxidoreductase (EC 1.3.1.10), encoded by CPK_ORF00916.
- CO(2) + holo-[acyl-carrier protein] + 3-Ketoglutaryl-[acp] methyl ester ⇌ carboxyacetyl-[acyl-carrier protein] + Malonyl-[acp] methyl ester in the intracellular. malonyl-[acyl-carrier protein]-methyl-ester:malonyl-[acyl-carrier protein] C-acyltransferase (EC 2.3.1.179, 2.3.1.41), encoded by CPK_ORF00327.

Genes: CPK_ORF00271, CPK_ORF00471, CPK_ORF00469, CPK_ORF00468, CPK_ORF00470, CPK_ORF00804, CPK_ORF00051, CPK_ORF00916, CPK_ORF00327

Subsystem: Biotin metabolism